One subsystem of EMBL GEMs Novosphingobium barchaimii NS277, a genome-scale metabolic model of Novosphingobium barchaimii NS277: 11 reactions and 12 genes.
The model file names no subsystems; reactions are grouped by the subsystem or pathway that their identifiers have in BiGG, VMH, KEGG or MetaCyc, so a group may be only a fragment of its pathway.

reaction | equation | compartment | EC | gene rule | PMID
N-Formyl-L-glutamate amidohydrolase | H2O + N-Formyl-L-glutamate -> Formate + L-Glutamate + 2 H+ | cytosol | 3.5.1.68 | WP_058735433.1 | -
Histidinol-phosphate transaminase | L-Glutamate + 3-(Imidazol-4-yl)-2-oxopropyl phosphate -> 2-Oxoglutarate + L-Histidinol phosphate | cytosol | 2.6.1.9 | WP_058735767.1 | -
Histidinol-phosphatase | H2O + L-Histidinol phosphate -> L-Histidinol + Phosphate | cytosol | 3.1.3.15 | WP_058736068.1 or WP_058737387.1 | -
Histidinol dehydrogenase | H2O + L-Histidinol + 2 NAD+ -> 3 H+ + L-Histidine + 2 NADH | cytosol | 1.1.1.23 | WP_058735471.1 | -
Phosphoribosylpyrophosphate synthetase | ATP + Alpha-D-Ribose 5-phosphate <-> AMP + H+ + 5-Phospho-alpha-D-ribose 1-diphosphate | cytosol | 2.7.6.1 | WP_058737385.1 | -
ATP phosphoribosyltransferase | ATP + 5-Phospho-alpha-D-ribose 1-diphosphate -> Diphosphate + 1-(5-Phosphoribosyl)-ATP | cytosol | 2.4.2.17 | WP_058735470.1 | -
Phosphoribosyl-ATP pyrophosphatase | H2O + 1-(5-Phosphoribosyl)-ATP -> H+ + Diphosphate + 1-(5-Phosphoribosyl)-AMP | cytosol | 3.6.1.31 | WP_058736072.1 or WP_058737708.1 | -
Phosphoribosyl-AMP cyclohydrolase | H2O + 1-(5-Phosphoribosyl)-AMP -> 1-(5-Phosphoribosyl)-5-[(5-phosphoribosylamino)methylideneamino]imidazole-4-carboxamide | cytosol | 3.5.4.19 | WP_058736072.1 or WP_058737708.1 | -
1-(5-phosphoribosyl)-5-[(5-phosphoribosylamino)methylideneamino)imidazole-4-carboxamide isomerase | 1-(5-Phosphoribosyl)-5-[(5-phosphoribosylamino)methylideneamino]imidazole-4-carboxamide <-> 5-[(5-phospho-1-deoxyribulos-1-ylamino)methylideneamino]-1-(5-phosphoribosyl)imidazole-4-carboxamide | cytosol | 5.3.1.16 | WP_058736070.1 | -
Imidazole-glycerol-3-phosphate synthase | L-Glutamine + 5-[(5-phospho-1-deoxyribulos-1-ylamino)methylideneamino]-1-(5-phosphoribosyl)imidazole-4-carboxamide -> 5-Amino-1-(5-Phospho-D-ribosyl)imidazole-4-carboxamide + D-erythro-1-(Imidazol-4-yl)glycerol 3-phosphate + L-Glutamate + H+ | cytosol | 4.1.3.- | WP_058736071.1 or (WP_058736069.1 and WP_058736071.1) | -
Imidazoleglycerol-phosphate dehydratase | D-erythro-1-(Imidazol-4-yl)glycerol 3-phosphate -> H2O + 3-(Imidazol-4-yl)-2-oxopropyl phosphate | cytosol | 4.2.1.19 | WP_058736068.1 | -

Genes: WP_058735470.1, WP_058735471.1, WP_058736068.1, WP_058737387.1, WP_058735767.1, WP_058736071.1, WP_058736069.1, WP_058735433.1, WP_058736072.1, WP_058737708.1, WP_058736070.1, WP_058737385.1

Subsystem: Histidine metabolism